AGORA 1.03 Eubacterium cylindroides T2-87: Purine synthesis
Organism: Eubacterium cylindroides T2-87
11 reactions and 8 genes.

1. adenylsuccinate lyase, EC 4.3.2.2
   N6-(1,2-Dicarboxyethyl)-AMP <=> AMP + Fumarate  (cytosol)

2. adenylosuccinate lyase, EC 4.3.2.2
   (S)-2-[5-Amino-1-(5-phospho-D-ribosyl)imidazole-4-carboxamido]succinate <=> 5-Amino-1-(5-Phospho-D-ribosyl)imidazole-4-carboxamide + Fumarate  (cytosol)

3. Phosphoribosylaminoimidazolecarboxamide Formyltransferase, EC 2.1.2.3
   10-Formyltetrahydrofolate + 5-Amino-1-(5-Phospho-D-ribosyl)imidazole-4-carboxamide <=> 5-Formamido-1-(5-phospho-D-ribosyl)imidazole-4-carboxamide + 5,6,7,8-Tetrahydrofolate  (cytosol)
   Genes: g.3100.peg.1097

4. IMP Cyclohydrolase, EC 2.1.2.3, 3.5.4.10
   H2O + IMP <=> 5-Formamido-1-(5-phospho-D-ribosyl)imidazole-4-carboxamide  (cytosol)
   Genes: g.3100.peg.1097

5. Glutamine Phosphoribosyldiphosphate Amidotransferase, EC 2.4.2.14
   L-glutamine + H2O + 5-Phospho-alpha-D-ribose 1-diphosphate => L-glutamate(1-) + Diphosphate + 5-Phospho-beta-D-ribosylamine  (cytosol)
   Genes: g.3100.peg.82 or g.3100.peg.1041

6. phosphoribosylglycinamide synthetase
   ATP + Glycine + 5-Phospho-beta-D-ribosylamine => ADP + N1-(5-Phospho-D-ribosyl)glycinamide + H+ + phosphate  (cytosol)
   Genes: g.3100.peg.1298

7. phosphoribosylglycinamide formyltransferase, irreversible
   10-Formyltetrahydrofolate + N1-(5-Phospho-D-ribosyl)glycinamide => N2-Formyl-N1-(5-phospho-D-ribosyl)glycinamide + H+ + 5,6,7,8-Tetrahydrofolate  (cytosol)
   Genes: g.3100.peg.1175

8. Phosphoribosylformylglycinamidine Synthase, EC 6.3.5.3
   ATP + N2-Formyl-N1-(5-phospho-D-ribosyl)glycinamide + L-glutamine + H2O => ADP + 2-(Formamido)-N1-(5-phospho-D-ribosyl)acetamidine + L-glutamate(1-) + H+ + phosphate  (cytosol)

9. phosphoribosylaminoimidazole synthase, EC 6.3.3.1
   ATP + 2-(Formamido)-N1-(5-phospho-D-ribosyl)acetamidine => ADP + 5-amino-1-(5-phospho-D-ribosyl)imidazole + 2 H+ + phosphate  (cytosol)
   Genes: g.3100.peg.1746

10. Phosphoribosylaminoimidazole carboxylase
   5-amino-1-(5-phospho-D-ribosyl)imidazole + ATP + Bicarbonate => 5-amino-1-(5-phospho-D-ribosyl)imidazole-4-carboxylate + ADP + H+ + phosphate  (cytosol)
   Genes: g.3100.peg.1747

11. phosphoribosylaminoimidazolesuccinocarboxamide synthase, EC 6.3.2.6
   5-amino-1-(5-phospho-D-ribosyl)imidazole-4-carboxylate + L-aspartate(1-) + ATP => (S)-2-[5-Amino-1-(5-phospho-D-ribosyl)imidazole-4-carboxamido]succinate + ADP + H+ + phosphate  (cytosol)
   Genes: g.3100.peg.1365

Genes: g.3100.peg.1097, g.3100.peg.1747, g.3100.peg.1175, g.3100.peg.82, g.3100.peg.1041, g.3100.peg.1298, g.3100.peg.1746, g.3100.peg.1365